AGORA2 Klebsiella pneumoniae pneumoniae MGH78578: Aminosugar metabolism
Organism: Klebsiella pneumoniae pneumoniae MGH78578
11 reactions and 11 genes.
Reactions are grouped by the subsystem they have in other AGORA2 strains.

1. UDP-N-Acetylglucosamine Diphosphorylase, EC 2.7.7.23
   N-Acetyl-D-glucosamine 1-phosphate + H+ + UTP => Diphosphate + UDP-N-acetyl-alpha-D-glucosamine(2-)  (cytoplasm)
   Genes: 272620.3.4176_5_4.peg

2. UDP-N-acetylglucosamine 2-epimerase, EC 5.1.3.14
   UDP-N-acetyl-alpha-D-glucosamine(2-) <=> UDP-N-acetyl-D-mannosamine  (cytoplasm)
   Genes: 272620.3.peg.4323

3. UDP-N-acetyl-D-glucosamine 2-epimerase (Hydrolysis), EC 3.2.1.183, 5.1.3.14, 5.1.3.7
   H2O + UDP-N-acetyl-alpha-D-glucosamine(2-) <=> N-acetyl-D-mannosamine + H+ + UDP  (cytoplasm)
   Genes: 272620.3.peg.4323

4. N-Acetyl-D-Mannosamine Kinase, EC 2.7.1.60
   N-acetyl-D-mannosamine + ATP => N-acetyl-D-mannosamine 6-phosphate(2-) + ADP + H+  (cytoplasm)
   Genes: 272620.3.peg.2829

5. N-acetylmannosamine 6-phosphate epimerase, EC 5.1.3.9
   N-acetyl-D-mannosamine 6-phosphate(2-) <=> N-acetyl-D-glucosamine 6-phosphate(2-)  (cytoplasm)
   Genes: 272620.3.peg.3670

6. N-Acetylglucosamine-6-Phosphate Deacetylase, EC 3.5.1.25
   N-acetyl-D-glucosamine 6-phosphate(2-) + H2O => Acetate + D-Glucosamine 6-phosphate  (cytoplasm)
   Genes: 272620.3.peg.712

7. Glucosamine-6-Phosphate Deaminase, EC 3.5.99.6
   D-Glucosamine 6-phosphate + H2O => D-Fructose 6-phosphate + Ammonium  (cytoplasm)
   Genes: 272620.3.peg.713

8. Glutamine-Fructose-6-Phosphate Transaminase, EC 2.6.1.16
   D-Fructose 6-phosphate + L-glutamine => D-Glucosamine 6-phosphate + L-glutamate  (cytoplasm)
   Genes: 272620.3.4175.peg or 272620.3.4820.peg

9. UDP-N-Acetylglucosamine 4-Epimerase, EC 5.1.3.7
   UDP-N-acetyl-alpha-D-glucosamine(2-) <=> UDP-N-acetyl-D-galactosamine(2-)  (cytoplasm)
   Genes: 272620.3.peg.783

10. UDP-N-acetylglucosamine acyltransferase, EC 2.3.1.129
   (R)-3-Hydroxytetradecanoyl-[acyl-carrier protein] + UDP-N-acetyl-alpha-D-glucosamine(2-) <=> acyl carrier protein + UDP-3-O-(3-hydroxytetradecanoyl)-N-acetylglucosamine  (cytoplasm)
   Genes: 272620.3.peg.198

11. UDP-N-acetylglucosamine 1-carboxyvinyltransferase (EC 2.5.1.7)
   Phosphoenolpyruvate + UDP-N-acetyl-alpha-D-glucosamine(2-) <=> phosphate + UDP-N-acetyl-3-O-(1-carboxyvinyl)-D-glucosamine  (cytoplasm)
   Genes: 272620.3.peg.3643

Genes: 272620.3.peg.712, 272620.3.peg.3670, 272620.3.peg.2829, 272620.3.peg.713, 272620.3.4175.peg, 272620.3.4820.peg, 272620.3.peg.4323, 272620.3.peg.783, 272620.3.peg.198, 272620.3.peg.3643, 272620.3.4176_5_4.peg